L-rhamnose degradation I in an organism or community that the file does not name
Subsystem of GCA_003697165.2 (dienerlab/2026_strain_course), a genome-scale metabolic model of an organism or community that the file does not name. It holds 7 reactions and 3 genes.

1. ATP:L-xylulose 1-phosphotransferase, EC 2.7.1.5
   ATP + L-Lyxulose → H+ + ADP + L-Xylulose 1-phosphate  (cytosol)
   Genes: CP033092_2_4383
   MetaNetX MNXR100937

2. L-xylulose 1-phosphate glycolaldehyde-lyase (glycerone-phosphate-forming), EC 4.1.2.19
   L-Xylulose 1-phosphate ⇌ Glycerone-phosphate + Glycolaldehyde  (cytosol)
   Genes: CP033092_2_4385
   KEGG R01785; MetaNetX MNXR99462

3. L-Rhamnulose-1-phosphate lactaldehyde-lyase, EC 4.1.2.19
   L-Rhamnulose 1-phosphate ⇌ Glycerone-phosphate + L-Lactaldehyde  (cytosol)
   Genes: CP033092_2_4385
   KEGG R02263; MetaNetX MNXR104043

4. L-Rhamnose ketol-isomerase, EC 5.3.1.14
   L-Rhamnose ⇌ L-Rhamnulose  (cytosol)
   Genes: CP033092_2_4384
   KEGG R02437; MetaNetX MNXR104038

5. ATP:L-rhamnulose 1-phosphotransferase, EC 2.7.1.5
   ATP + L-Rhamnulose → H+ + ADP + L-Rhamnulose 1-phosphate  (cytosol)
   Genes: CP033092_2_4383
   KEGG R03014; MetaNetX MNXR104039

6. L-Rhamnose ketol-isomerase, EC 5.3.1.14
   beta-L-Rhamnose ⇌ L-Rhamnulose  (cytosol)
   Genes: CP033092_2_4384

7. L-Rhamnose ketol-isomerase, EC 5.3.1.14
   alpha-L-Rhamnose ⇌ L-Rhamnulose  (cytosol)
   Genes: CP033092_2_4384

Genes: CP033092_2_4385, CP033092_2_4383, CP033092_2_4384